One subsystem of AGORA2 Enterococcus faecalis FA2 2, a genome-scale metabolic model of Enterococcus faecalis FA2 2, version 2.01: 64 reactions and 30 genes.

1. CDP-glycerol polyglycerophosphate glycerophosphotransferase
   N-Acetyl-beta-D-mannosaminyl-1,4-N-acetyl-D- glucosaminyldiphosphoundecaprenol + 45 CDPglycerol <=> 45 CMP + 45 H+ + Prenol-45n teichoic acid  (cytosol)
   Genes: UCI_RS10495 and UCI_RS16095

2. D-alanine-polyphosphoribitol ligase
   45 D-alanine + 45 ATP + Prenol-45n teichoic acid => 45 AMP + 45 H2O + 45 Diphosphate + Prenol-45n teichoic acid-alanine substituted  (cytosol)
   Genes: UCI_RS17110 and UCI_RS17105 and UCI_RS17100 and UCI_RS17115

3. Teichoic acid D-alanine substituted export
   Peptidoglycan polymer (n-1 subunits) + Prenol-45n teichoic acid-alanine substituted <=> glycerol teichoic acid (n=45), linked, D-ala substituted + Undecaprenyl phosphate  (cytosol)
   Genes: (UCI_RS14990 or UCI_RS16055) and (UCI_RS14985 or UCI_RS16060)

4. UDP-N-acetylglucosamine:undecaprenylphosphate N-acetylglucosamine -1-phosphate transferase, EC 2.7.8.33
   UDP-N-acetyl-alpha-D-glucosamine(2-) + Undecaprenyl phosphate => UMP + Undecaprenyl diphospho N-acetyl-glucosamine  (cytosol)
   Genes: UCI_RS15050

5. Minor teichoic acid synthesis (n=30)
   H2O + 30 UDP-N-acetyl-D-galactosamine(2-) + 30 UDPglucose <=> minor teichoic acid (acetylgalactosamine glucose phosphate, n=30) + 30 UDP + 30 UMP  (cytosol)

6. phospho-N-acetylmuramoyl-pentapeptide-transferase (gamma-glutamate), EC 2.7.8.13
   UDP-N-acetylmuramoyl-L-alanyl-gamma-D-glutamyl-L-lysyl-D-alanyl-D-alanine + Undecaprenyl phosphate => Undecaprenyl-diphospho-N-acetylmuramoyl-L-alanyl-gamma-D-glutamyl-L-lysyl-D-alanyl-D-alanine + UMP  (cytosol)
   Genes: UCI_RS09555

7. UDP-N-acetylglucosamine-N-acetylmuramyl-(pentapeptide)pyrophosphoryl-undecaprenol N-acetylglucosamine transferase, EC 2.4.1.227
   Undecaprenyl-diphospho-N-acetylmuramoyl-L-alanyl-gamma-D-glutamyl-L-lysyl-D-alanyl-D-alanine + UDP-N-acetyl-alpha-D-glucosamine(2-) => H+ + Undecaprenyl-diphospho-N-acetylmuramoyl-(N-acetylglucosamine)-L-alanyl-gamma-D-glutamyl-L-lysyl-D-alanyl-D-alanine + UDP  (cytosol)
   Genes: UCI_RS09565

8. glutamine synthetase (uaaGgla), EC 6.3.1.2
   ATP + Ammonium + Undecaprenyl-diphospho-N-acetylmuramoyl-(N-acetylglucosamine)-L-alanyl-gamma-D-glutamyl-L-lysyl-D-alanyl-D-alanine => ADP + H+ + phosphate + Undecaprenyl-diphospho-N-acetylmuramoyl-(N-acetylglucosamine)-L-alanyl-D-isoglutaminyl-L-lysyl-D-alanyl-D-alanine  (cytosol)
   Genes: UCI_RS14875

9. phospho-N-acetylmuramoyl-pentapeptide-transferase (meso-2,6-diaminopimelate), EC 2.7.8.13
   Undecaprenyl phosphate + UDP-N-acetylmuramoyl-L-alanyl-D-glutamyl-meso-2,6-diaminopimeloyl-D-alanyl-D-alanine => Undecaprenyl-diphospho-N-acetylmuramoyl-L-alanyl-D-glutamyl-meso-2,6-diaminopimeloyl-D-alanyl-D-alanine + UMP  (cytosol)
   Genes: UCI_RS09555

10. UDP-N-acetylglucosamine-N-acetylmuramyl-(pentapeptide)pyrophosphoryl-undecaprenol N-acetylglucosamine transferase, EC 2.4.1.227
   UDP-N-acetyl-alpha-D-glucosamine(2-) + Undecaprenyl-diphospho-N-acetylmuramoyl-L-alanyl-D-glutamyl-meso-2,6-diaminopimeloyl-D-alanyl-D-alanine => H+ + Undecaprenyl-diphospho-N-acetylmuramoyl-(N-acetylglucosamine)-L-ala-D-glu-meso-2,6-diaminopimeloyl-D-ala-D-ala + UDP  (cytosol)
   Genes: UCI_RS09565

11. glutamine synthetase (uaagmda), EC 6.3.1.2
   ATP + Ammonium + Undecaprenyl-diphospho-N-acetylmuramoyl-(N-acetylglucosamine)-L-ala-D-glu-meso-2,6-diaminopimeloyl-D-ala-D-ala => ADP + H+ + phosphate + Undecaprenyl-diphospho-N-acetylmuramoyl-(N-acetylglucosamine)-L-alanyl-D-glutaminyl-meso-2,6-diaminopimeloyl-D-alanyl-D-alanine  (cytosol)
   Genes: UCI_RS14875

12. Peptidoglycan subunit synthesis
   Peptidoglycan polymer (n-1 subunits) + H+ + Undecaprenyl-diphospho-N-acetylmuramoyl-(N-acetylglucosamine)-L-ala-D-glu-meso-2,6-diaminopimeloyl-D-ala-D-ala => Peptidoglycan polymer (n subunits) + CO2 + Undecaprenyl diphosphate  (cytosol)
   Genes: UCI_RS10375 or UCI_RS13285 or UCI_RS08080

13. undecaprenyl-diphosphatase, EC 3.6.1.27
   H2O + Undecaprenyl diphosphate => H+ + phosphate + Undecaprenyl phosphate  (cytosol)
   Genes: UCI_RS15850

14. Teichoic acid glucose substituted export
   Peptidoglycan polymer (n-1 subunits) + Prenol-45n teichoic acid-glucose substituted <=> glycerol teichoic acid (n=45), linked, glucose substituted + Undecaprenyl phosphate  (cytosol)
   Genes: (UCI_RS16055 or UCI_RS14990) and (UCI_RS16060 or UCI_RS14985)

15. Teichoic acid unsubstituted export
   Peptidoglycan polymer (n-1 subunits) + Prenol-45n teichoic acid <=> glycerol teichoic acid (n=45), linked, unsubstituted + Undecaprenyl phosphate  (cytosol)
   Genes: (UCI_RS14990 or UCI_RS16055) and (UCI_RS14985 or UCI_RS16060)

16. Polyglycerol-phosphate alpha-glucosyltransferase
   Prenol-45n teichoic acid + 45 UDPglucose <=> 45 H+ + Prenol-45n teichoic acid-glucose substituted + 45 UDP  (cytosol)

17. Ethanolamine ammonia-lyase, EC 4.3.1.7
   Ethanolamine => Acetaldehyde + Ammonium  (cytosol)
   Genes: UCI_RS12760 or UCI_RS12755

18. glucosamine-1-phosphate N-acetyltransferase, EC 2.3.1.157
   Acetyl-CoA + D-Glucosamine 1-phosphate => N-Acetyl-D-glucosamine 1-phosphate + CoA + H+  (cytosol)
   Genes: 1158622.3.95_5_4.peg

19. glutamine synthetase (uaaAgld), EC 6.3.1.2
   ATP + Ammonium + Undecaprenyl-diphospho-N-acetylmuramoyl-(N-acetylglucosamine)-L-alanyl-D-glutamyl-L-lysyl-D-alanyl-D-alanine => ADP + H+ + phosphate + Undecaprenyl-diphospho-N-acetylmuramoyl-(N-acetylglucosamine)-L-alanyl-D-glutaminyl-L-lysyl-D-alanyl-D-alanine  (cytosol)
   Genes: UCI_RS14875

20. Hexadecanoyl(palmitoyl)-glycerol-3-phosphate O-acyltransferase
   Glycerol 3-phosphate + fa6coa,Iso-C16:0 CoA Isohexadecanoyl-CoA <=> 1-hexadecanoyl-sn-glycerol 3-phosphate + CoA  (cytosol)
   Genes: UCI_RS06805 and unknown gene

21. isoheptadecanoyl-UDP-glucosyltransferase (monoglucosyl)
   1,2-Diisoheptadecanoyl-sn-glycerol + UDPglucose <=> H+ + Monoglucosyl-1,2 diisoheptadecanoylglycerol + UDP  (cytosol)

22. isoheptadecanoyl-UDP-glucosyltransferase (diglucosyl)
   Monoglucosyl-1,2 diisoheptadecanoylglycerol + UDPglucose <=> Diglucosyl-1,2 diisoheptadecanoylglycerol + H+ + UDP  (cytosol)

23. isoheptadecanoyl-lipoteichoic acid synthesis (n=24), linked, unsubstituted, EC 2.7.8.12
   24 CDPglycerol + Diglucosyl-1,2 diisoheptadecanoylglycerol <=> 24 CMP + 24 H+ + Isoheptadecanoyllipoteichoic acid (n=24), linked, unsubstituted  (cytosol)
   Genes: UCI_RS16095

24. Isoheptadecanoyl-lipoteichoic acid synthesis n=24 linked glucose substituted
   Isoheptadecanoyllipoteichoic acid (n=24), linked, unsubstituted + 24 UDPglucose <=> 24 H+ + Isoheptadecanoyllipoteichoic acid (n=24), linked, glucose substituted + 24 UDP  (cytosol)

25. Isoheptadecanoyl-lipoteichoic acid synthesis n=24 unlinked D-alanine substituted
   24 D-alanine + 24 ATP + Isoheptadecanoyllipoteichoic acid (n=24), linked, unsubstituted => 24 AMP + 24 H2O + Isoheptadecanoyllipoteichoic acid (n=24), linked, D-alanine substituted + 24 Diphosphate  (cytosol)
   Genes: UCI_RS17100

26. isoheptadecanoyl-lipoteichoic acid synthesis (n=24), linked, N-acetylglucosamine substituted, EC 2.7.8.-
   Isoheptadecanoyllipoteichoic acid (n=24), linked, unsubstituted + 24 UDP-N-acetyl-alpha-D-glucosamine(2-) <=> 24 H+ + Isoheptadecanoyllipoteichoic acid (n=24), linked, N-acetyl-D-glucosamine + 24 UDP  (cytosol)
   Genes: UCI_RS15050

27. phosphoglucosamine mutase, EC 5.4.2.10
   D-Glucosamine 1-phosphate <=> D-Glucosamine 6-phosphate  (cytosol)
   Genes: 1158622.3.2264_3.peg or 1158622.3.2447_3.peg or 1158622.3.918_3.peg

28. Stearoyl-glycerol-3-phosphate O-acyltransferase
   Glycerol 3-phosphate + Stearoyl-CoA (n-C18:0CoA) => 1-octadecanoyl-sn-glycerol 3-phosphate + CoA  (cytosol)
   Genes: UCI_RS06805 and unknown gene

29. Stearoyl-UDP-glucosyltransferase monoglucosyl
   1,2-Diacyl-sn-glycerol (dioctadecanoyl, n-C18:0) + UDPglucose => H+ + Monoglucosyl-1,2 distearoylglycerol + UDP  (cytosol)

30. Stearoyl-UDP-glucosyltransferase diglucosyl
   Monoglucosyl-1,2 distearoylglycerol + UDPglucose => Diglucosyl-1,2 distearoylglycerol + H+ + UDP  (cytosol)

31. stearoyl-lipoteichoic acid synthesis (n=24), linked, unsubstituted, EC 2.7.8.12
   24 CDPglycerol + Diglucosyl-1,2 distearoylglycerol <=> 24 CMP + 24 H+ + Stearoyllipoteichoic acid (n=24), linked, unsubstituted  (cytosol)
   Genes: UCI_RS16095

32. Stearoyl-lipoteichoic acsd synthesis n=24 linked glucose substituted
   Stearoyllipoteichoic acid (n=24), linked, unsubstituted + 24 UDPglucose <=> 24 H+ + Stearoyllipoteichoic acid (n=24), linked, glucose substituted + 24 UDP  (cytosol)

33. Stearoyl-lipoteichoic acid synthesis n=24 unlinked D-alanine substituted
   24 D-alanine + 24 ATP + Stearoyllipoteichoic acid (n=24), linked, unsubstituted => 24 AMP + 24 H2O + 24 Diphosphate + Stearoyllipoteichoic acid (n=24), linked, D-alanine substituted  (cytosol)
   Genes: UCI_RS17100

34. stearoyl-lipoteichoic acid synthesis (n=24), linked, N-acetylglucosamine substituted, EC 2.7.8.-
   Stearoyllipoteichoic acid (n=24), linked, unsubstituted + 24 UDP-N-acetyl-alpha-D-glucosamine(2-) <=> 24 H+ + Stearoyllipoteichoic acid (n=24), linked, N-acetyl-D-glucosamine + 24 UDP  (cytosol)
   Genes: UCI_RS15050

35. Tetradecanoyl-CoA(myristoyl)-glycerol-3-phosphate O-acyltransferase
   Glycerol 3-phosphate + Tetradecanoyl-CoA (n-C14:0CoA) <=> 1-tetradecanoyl-sn-glycerol 3-phosphate + CoA  (cytosol)
   Genes: UCI_RS06805 and unknown gene

36. DTDP-4-Dehydrorhamnose 3, 5-Epimerase, EC 5.1.3.13
   dTDP-4-dehydro-6-deoxy-alpha-D-glucose(2-) => dTDP-4-dehydro-6-deoxy-L-mannose(2-)  (cytosol)
   Genes: UCI_RS15025

37. myristoyl-lipoteichoic acid synthesis (n=24), linked, unsubstituted, EC 2.7.8.12
   24 CDPglycerol + Diglucosyl-1,2 dimyristoylglycerol <=> 24 CMP + 24 H+ + Myristoyllipoteichoic acid (n=24), linked, unsubstituted  (cytosol)
   Genes: UCI_RS16095

38. Myristoyl-lipoteichoic acid synthesis n=24 unlinked D-alanine substituted
   24 D-alanine + 24 ATP + Myristoyllipoteichoic acid (n=24), linked, unsubstituted => 24 AMP + 24 H2O + Myristoyllipoteichoic acid (n=24), linked, D-alanine substituted + 24 Diphosphate  (cytosol)
   Genes: UCI_RS17100

39. myristoyl-lipoteichoic acid synthesis (n=24), linked, N-acetylglucosamine substituted, EC 2.7.8.-
   Myristoyllipoteichoic acid (n=24), linked, unsubstituted + 24 UDP-N-acetyl-alpha-D-glucosamine(2-) <=> 24 H+ + Myristoyllipoteichoic acid (n=24), linked, N-acetyl-D-glucosamine + 24 UDP  (cytosol)
   Genes: UCI_RS15050

40. palmitoyl-lipoteichoic acid synthesis (n=24), linked, unsubstituted, EC 2.7.8.12
   24 CDPglycerol + Diglucosyl-1,2 dipalmitoylglycerol <=> 24 CMP + 24 H+ + Palmitoyllipoteichoic acid (n=24), linked, unsubstituted  (cytosol)
   Genes: UCI_RS16095

41. Palmitoyl-lipoteichoic acid synthesis n=24 unlinked D-alanine substituted
   24 D-alanine + 24 ATP + Palmitoyllipoteichoic acid (n=24), linked, unsubstituted => 24 AMP + 24 H2O + Palmitoyllipoteichoic acid (n=24), linked, D-alanine substituted + 24 Diphosphate  (cytosol)
   Genes: UCI_RS17100

42. palmitoyl-lipoteichoic acid synthesis (n=24), linked, N-acetylglucosamine substituted, EC 2.7.8.-
   Palmitoyllipoteichoic acid (n=24), linked, unsubstituted + 24 UDP-N-acetyl-alpha-D-glucosamine(2-) <=> 24 H+ + Palmitoyllipoteichoic acid (n=24), linked, N-acetyl-D-glucosamine + 24 UDP  (cytosol)
   Genes: UCI_RS15050

43. anteisopentadecanoyl-lipoteichoic acid synthesis (n=24), linked, unsubstituted, EC 2.7.8.12
   24 CDPglycerol + Diglucosyl-1,2 dianteisopentadecanoylglycerol <=> Anteisopentadecanoyllipoteichoic acid (n=24), linked, unsubstituted + 24 CMP + 24 H+  (cytosol)
   Genes: UCI_RS16095

44. Anteisopentadecanoyl-lipoteichoic acid synthesis n=24 unlinked D-alanine substituted
   Anteisopentadecanoyllipoteichoic acid (n=24), linked, unsubstituted + 24 D-alanine + 24 ATP => Anteisopentadecanoyllipoteichoic acid (n=24), linked, D-alanine substituted + 24 AMP + 24 H2O + 24 Diphosphate  (cytosol)
   Genes: UCI_RS17100

45. anteisopentadecanoyl-lipoteichoic acid synthesis (n=24), linked, N-acetylglucosamine substituted, EC 2.7.8.-
   Anteisopentadecanoyllipoteichoic acid (n=24), linked, unsubstituted + 24 UDP-N-acetyl-alpha-D-glucosamine(2-) <=> Anteisopentadecanoyllipoteichoic acid (n=24), linked, N-acetyl-D-glucosamine + 24 H+ + 24 UDP  (cytosol)
   Genes: UCI_RS15050

46. anteisoheptadecanoyl-lipoteichoic acid synthesis (n=24), linked, unsubstituted, EC 2.7.8.12
   24 CDPglycerol + Diglucosyl-1,2 dianteisoheptadecanoylglycerol <=> Anteisoheptadecanoyllipoteichoic acid (n=24), linked, unsubstituted + 24 CMP + 24 H+  (cytosol)
   Genes: UCI_RS16095

47. Anteisoheptadecanoyl-lipoteichoic acid synthesis n=24 linked glucose substituted
   Anteisoheptadecanoyllipoteichoic acid (n=24), linked, unsubstituted + 24 UDPglucose <=> Anteisoheptadecanoyllipoteichoic acid (n=24), linked, glucose substituted + 24 H+ + 24 UDP  (cytosol)

48. Anteisoheptadecanoyl-lipoteichoic acid synthesis n=24 unlinked D-alanine substituted
   Anteisoheptadecanoyllipoteichoic acid (n=24), linked, unsubstituted + 24 D-alanine + 24 ATP => Anteisoheptadecanoyllipoteichoic acid (n=24), linked, D-alanine substituted + 24 AMP + 24 H2O + 24 Diphosphate  (cytosol)
   Genes: UCI_RS17100

49. anteisoheptadecanoyl-lipoteichoic acid synthesis (n=24), linked, N-acetylglucosamine substituted, EC 2.7.8.-
   Anteisoheptadecanoyllipoteichoic acid (n=24), linked, unsubstituted + 24 UDP-N-acetyl-alpha-D-glucosamine(2-) <=> Anteisoheptadecanoyllipoteichoic acid (n=24), linked, N-acetyl-D-glucosamine + 24 H+ + 24 UDP  (cytosol)
   Genes: UCI_RS15050

50. isotetradecanoyl-lipoteichoic acid synthesis (n=24), linked, unsubstituted, EC 2.7.8.12
   24 CDPglycerol + Diglucosyl-1,2 diisotetradecanoylglycerol <=> 24 CMP + 24 H+ + Isotetradecanoyllipoteichoic acid (n=24), linked, unsubstituted  (cytosol)
   Genes: UCI_RS16095

51. Isotetradecanoyl-lipoteichoic acid synthesis n=24 unlinked D-alanine substituted
   24 D-alanine + 24 ATP + Isotetradecanoyllipoteichoic acid (n=24), linked, unsubstituted => 24 AMP + 24 H2O + Isotetradecanoyllipoteichoic acid (n=24), linked, D-alanine substituted + 24 Diphosphate  (cytosol)
   Genes: UCI_RS17100

52. isotetradecanoyl-lipoteichoic acid synthesis (n=24), linked, N-acetylglucosamine substituted, EC 2.7.8.-
   Isotetradecanoyllipoteichoic acid (n=24), linked, unsubstituted + 24 UDP-N-acetyl-alpha-D-glucosamine(2-) <=> 24 H+ + Isotetradecanoyllipoteichoic acid (n=24), linked, N-acetyl-D-glucosamine + 24 UDP  (cytosol)
   Genes: UCI_RS15050

53. isopentadecanoyl-lipoteichoic acid synthesis (n=24), linked, unsubstituted, EC 2.7.8.12
   24 CDPglycerol + Diglucosyl-1,2 diisopentadecanoylglycerol <=> 24 CMP + 24 H+ + Isopentadecanoyllipoteichoic acid (n=24), linked, unsubstituted  (cytosol)
   Genes: UCI_RS16095

54. Isopentadecanoyl-lipoteichoic acid synthesis n=24 unlinked D-alanine substituted
   24 D-alanine + 24 ATP + Isopentadecanoyllipoteichoic acid (n=24), linked, unsubstituted => 24 AMP + 24 H2O + Isopentadecanoyllipoteichoic acid (n=24), linked, D-alanine substituted + 24 Diphosphate  (cytosol)
   Genes: UCI_RS17100

55. isopentadecanoyl-lipoteichoic acid synthesis (n=24), linked, N-acetylglucosamine substituted, EC 2.7.8.-
   Isopentadecanoyllipoteichoic acid (n=24), linked, unsubstituted + 24 UDP-N-acetyl-alpha-D-glucosamine(2-) <=> 24 H+ + Isopentadecanoyllipoteichoic acid (n=24), linked, N-acetyl-D-glucosamine + 24 UDP  (cytosol)
   Genes: UCI_RS15050

56. isohexadecanoyl-lipoteichoic acid synthesis (n=24), linked, unsubstituted, EC 2.7.8.12
   24 CDPglycerol + Diglucosyl-1,2 diisohexadecanoylglycerol <=> 24 CMP + 24 H+ + Isohexadecanoyllipoteichoic acid (n=24), linked, unsubstituted  (cytosol)
   Genes: UCI_RS16095

57. Isohexadecanoyl-lipoteichoic acid synthesis n=24 unlinked D-alanine substituted
   24 D-alanine + 24 ATP + Isohexadecanoyllipoteichoic acid (n=24), linked, unsubstituted => 24 AMP + 24 H2O + Isohexadecanoyllipoteichoic acid (n=24), linked, D-alanine substituted + 24 Diphosphate  (cytosol)
   Genes: UCI_RS17100

58. isohexadecanoyl-lipoteichoic acid synthesis (n=24), linked, N-acetylglucosamine substituted, EC 2.7.8.-
   Isohexadecanoyllipoteichoic acid (n=24), linked, unsubstituted + 24 UDP-N-acetyl-alpha-D-glucosamine(2-) <=> 24 H+ + Isohexadecanoyllipoteichoic acid (n=24), linked, N-acetyl-D-glucosamine + 24 UDP  (cytosol)
   Genes: UCI_RS15050

59. UDP-N-acetylenolpyruvoylglucosamine reductase, EC 1.1.1.158
   H+ + NADPH + UDP-N-acetyl-3-O-(1-carboxyvinyl)-D-glucosamine => NADP+ + UDP-N-acetylmuramate  (cytosol)
   Genes: UCI_RS17040

60. UDP-N-acetylmuramoyl-L-alanine synthetase, EC 6.3.2.8
   L-alanine + ATP + UDP-N-acetylmuramate => ADP + H+ + phosphate + UDP-N-acetylmuramoyl-L-alanine  (cytosol)
   Genes: UCI_RS13960

61. UDP-N-acetylmuramoyl-L-alanyl-D-glutamate synthetase, EC 6.3.2.9
   ATP + D-Glutamate + UDP-N-acetylmuramoyl-L-alanine => ADP + H+ + phosphate + UDP-N-acetylmuramoyl-L-alanyl-D-glutamate  (cytosol)
   Genes: UCI_RS09560

62. UDP-N-acetylmuramoyl-L-alanyl-D-glutamyl-meso-2,6-diaminopimelate synthetase, EC 6.3.2.13
   meso-2,6-Diaminoheptanedioate + ATP + UDP-N-acetylmuramoyl-L-alanyl-D-glutamate => ADP + H+ + phosphate + UDP-N-acetylmuramoyl-L-alanyl-D-gamma-glutamyl-meso-2,6-diaminopimelate  (cytosol)

63. UDP-N-acetylmuramoyl-L-alanyl-D-glutamyl-meso-2,6-diaminopimeloyl-D-alanyl-D-alanine synthetase, EC 6.3.2.15
   D-Alanyl-D-alanine + ATP + UDP-N-acetylmuramoyl-L-alanyl-D-gamma-glutamyl-meso-2,6-diaminopimelate => ADP + H+ + phosphate + UDP-N-acetylmuramoyl-L-alanyl-D-glutamyl-meso-2,6-diaminopimeloyl-D-alanyl-D-alanine  (cytosol)

64. Undecaprenyl diphosphate synthase, EC 2.5.1.31
   Farnesyl diphosphate + 8 Isopentenyl diphosphate => 8 Diphosphate + Undecaprenyl diphosphate  (cytosol)
   Genes: UCI_RS16105

Genes: UCI_RS15050, UCI_RS17110, UCI_RS17105, UCI_RS17100, UCI_RS17115, UCI_RS10495, UCI_RS16095, UCI_RS12760, UCI_RS12755, 1158622.3.95_5_4.peg, UCI_RS14875, UCI_RS06805, UCI_RS09555, UCI_RS10375, UCI_RS13285, UCI_RS08080, 1158622.3.2264_3.peg, 1158622.3.2447_3.peg, 1158622.3.918_3.peg, UCI_RS15025, UCI_RS14990, UCI_RS16055, UCI_RS14985, UCI_RS16060, UCI_RS09565, UCI_RS09560, UCI_RS13960, UCI_RS17040, UCI_RS15850, UCI_RS16105

Subsystem: Cell wall biosynthesis